Propanoate metabolism in Tropheryma whipplei (strain Twist)
Subsystem of Path2Models BMID000000140328, a genome-scale metabolic model of Tropheryma whipplei (strain Twist). It holds 3 reactions and 2 genes.
The model assigns no subsystems; reactions are grouped by the KEGG pathway of their KEGG reaction, so a group may be only a fragment of its pathway. Arrows are two-way because the pipeline did not curate directions.

- 3-oxopropanoate + L-glutamate ⇌ beta-alanine zwitterion + 2-oxoglutarate in the intracellular. beta-alanine:2-oxoglutarate aminotransferase (EC 2.6.1.19, 2.6.1.55), encoded by TWT633. KEGG R00908.
- 3-oxopropanoate + L-alanine zwitterion ⇌ beta-alanine zwitterion + pyruvate in the intracellular. L-Alanine:3-oxopropanoate aminotransferase (EC 2.6.1.18), encoded by TWT633. KEGG R00907.
- H(+) + malonyl-CoA(5-) + ADP + phosphate ⇌ acetyl-CoA(4-) + ATP + bicarbonate in the intracellular. Acetyl-CoA:carbon-dioxide ligase (ADP-forming) (EC 6.4.1.2), encoded by TWT020. KEGG R00742.

Genes: TWT633, TWT020